GCA_003697165.2 (dienerlab/2026_strain_course): m-cresol degradation
Organism: an organism or community that the file does not name
8 reactions and 12 genes.

reaction | equation | compartment | EC | gene rule | PMID
4-Hydroxybenzaldehyde:NADP+ oxidoreductase | H2O + NADP + p-Hydroxybenzaldehyde <=> 2 H+ + NADPH + 4-Hydroxybenzoate | cytosol | 1.2.1.96 | CP033092_2_1142 or CP033092_2_117 or CP033092_2_2327 or CP033092_2_2393 or CP033092_2_2416 or CP033092_2_3471 | -
Phenylethylalcohol:NAD+ oxidoreductase | NAD + 2-phenylethanol <=> H+ + NADH + alpha-Tolualdehyde | cytosol | 1.1.1.1 | CP033092_2_1006 or CP033092_2_115 or CP033092_2_1361 or CP033092_2_2361 or CP033092_2_2599 or CP033092_2_3437 | -
4-Hydroxyphenylethanol:NAD+ oxidoreductase | NAD + Tyrosol <=> H+ + NADH + 4-Hydroxyphenylacetaldehyde | cytosol | 1.1.1.1 | CP033092_2_1006 or CP033092_2_115 or CP033092_2_1361 or CP033092_2_2361 or CP033092_2_2599 or CP033092_2_3437 | -
p-Methylbenzaldehyde:NADP+ oxidoreductase | H2O + NADP + p-Tolualdehyde <=> 2 H+ + NADPH + Toluate | cytosol | 1.2.1.28 | - | -
Benzaldehyde dehydrogenase | H2O + NAD + p-Tolualdehyde <=> 2 H+ + NADH + Toluate | cytosol | 1.2.1.28 | - | -
rxn03934 | H2O + NADP + o-Tolualdehyde <=> 2 H+ + NADPH + o-Toluate | cytosol | 1.2.1.28 | - | -
rxn03935 | H2O + NADP + m-Tolualdehyde <=> 2 H+ + NADPH + m-toluate | cytosol | 1.2.1.28 | - | -
Benzaldehyde dehydrogenase | H2O + NAD + m-Tolualdehyde <=> 2 H+ + NADH + m-toluate | cytosol | 1.2.1.28 | - | -